KBase model GCF_000013205.1: Carbon fixation in photosynthetic organisms
Organism: Synechococcus sp. JA-3-3Ab
6 reactions and 7 genes.
The model file names no subsystems; reactions are grouped by the subsystem or pathway that their identifiers have in BiGG, VMH, KEGG or MetaCyc, so a group may be only a fragment of its pathway.

reaction | equation | compartment | EC | gene rule | PMID
rxn01111_c0: ATP:D-ribulose-5-phosphate 1-phosphotransferase | ATP + D-Ribulose5-phosphate <=> ADP + H+ + D-Ribulose 1,5-bisphosphate | cytosol | 2.7.1.19 | CYA_RS05925 | -
rxn00018_c0: 3-phospho-D-glycerate carboxy-lyase (dimerizing; D-ribulose-1,5-bisphosphate-forming) | H2O + CO2 + D-Ribulose 1,5-bisphosphate <=> 2 H+ + 2 3-Phosphoglycerate | cytosol | 4.1.1.39 | CYA_RS05600 or CYA_RS05610 | -
rxn01334_c0: Sedoheptulose 1,7-bisphosphate D-glyceraldehyde-3-phosphate-lyase | Sedoheptulose 1,7-bisphosphate <=> Glycerone-phosphate + D-Erythrose4-phosphate | cytosol | 4.1.2.-, 4.1.2.13 | CYA_RS07075 | -
rxn00785_c0: D-Fructose 6-phosphate:D-glyceraldehyde-3-phosphate glycolaldehyde transferase | D-fructose-6-phosphate + Glyceraldehyde3-phosphate <=> D-Xylulose5-phosphate + D-Erythrose4-phosphate | cytosol | 2.2.1.1 | CYA_RS11030 | -
rxn01345_c0: Sedoheptulose 1,7-bisphosphate 1-phosphohydrolase | H2O + Sedoheptulose 1,7-bisphosphate => Phosphate + Sedoheptulose7-phosphate | cytosol | 3.1.3.11, 3.1.3.37 | CYA_RS02540 | -
rxn00548_c0: D-fructose-6-phosphate D-erythrose-4-phosphate-lyase (adding phosphate; acetyl-phosphate-forming) | Phosphate + D-fructose-6-phosphate => H2O + Acetylphosphate + D-Erythrose4-phosphate | cytosol | 4.1.2.22 | CYA_RS09345 | -

Genes: CYA_RS05925, CYA_RS07075, CYA_RS02540, CYA_RS05600, CYA_RS05610, CYA_RS09345, CYA_RS11030